# beta-Lactam resistance - Streptococcus dysgalactiae subsp. equisimilis 167
KEGG pathway sdq01501
Organism: Streptococcus dysgalactiae subsp. equisimilis 167 (Prokaryotes > Bacteria > Bacilli > Streptococcus)
The steps and any description are KEGG's general ones. This genome's genes are matched to them by orthology.
Class: Human Diseases > Drug resistance: antimicrobial

Interactions and regulation (reference wiring, genes placed by orthology)
Key: -> activation, -| inhibition, => induced expression, =| repressed expression, --- binding, -+- dissociation, ..> indirect effect, -/- lost interaction, ... state change.
SDSE167_0013 [ampC] -| beta-Lactam antibiotics
beta-Lactam antibiotics -| pbp1A; SDSE167_0137 [pbp1b]; pbp2; ftsI
beta-Lactam antibiotics -> oppA group (oppA, oppB, oppC, oppD, oppF) (indirect effect)
oppA group -> SDSE167_1497 [nagZ] (indirect effect)
SDSE167_1549 [penP] -| beta-Lactam antibiotics

Genes
SDSE167_1497: glycosyl hydrolase [K01207; EC 3.2.1.52]
SDSE167_0013: beta-lactamase [K01467; EC 3.5.2.6]
oppA (SDSE167_1993): oligopeptide-binding protein [K15580]
oppA (SDSE167_0383): oligopeptide-binding protein [K15580]
oppB (SDSE167_1992): oligopeptide transport system permease [K15581]
oppB (SDSE167_0384): oligopeptide transport system permease [K15581]
oppC (SDSE167_1991): oligopeptide transport system permease [K15582]
oppC (SDSE167_0385): oligopeptide permease [K15582]
oppD (SDSE167_1989): oligopeptide transport ATP-binding protein [K15583]
oppD (SDSE167_0386): oligopeptide transport ATP-binding protein [K15583]
oppF (SDSE167_1988): oligopeptide transport ATP-binding protein [K10823]
oppF (SDSE167_0387): oligopeptide ABC transporter ATP-binding protein [K10823]
SDSE167_1549: hypothetical protein [K17836; EC 3.5.2.6]
pbp1A (SDSE167_1772): multimodular transpeptidase-transglycosylase [K05366; EC 2.4.99.28, 3.4.16.4]
SDSE167_0137: multimodular transpeptidase-transglycosylase [K03693]
pbp2 (SDSE167_2135): penicillin-binding protein 2a [K12555; EC 2.4.99.28, 3.4.16.4]
ftsI (SDSE167_1573): cell division protein [K00687]
ftsI (SDSE167_1784): division specific D,D-transpeptidase [K12556]
